Pathway: One carbon pool by folate - Chlamydia pecorum E58
KEGG pathway cpm00670
Organism: Chlamydia pecorum E58 (Prokaryotes > Bacteria > Chlamydiota > Chlamydia)
Projected from a reference pathway through KEGG orthologs, so not all of it need apply to this organism.
Class: Metabolism > Metabolism of cofactors and vitamins

## C1-unit interconversion, prokaryotes (module M00140, partly present)
Step 1: Tetrahydrofolate <=> 5,10-Methylenetetrahydrofolate. 5,10-Methylenetetrahydrofolate + Glycine + H2O <=> Tetrahydrofolate + L-Serine (R00945, EC 2.1.2.1). Catalysed by glycine hydroxymethyltransferase: glyA (G5S_0551).
Step 2: 5,10-Methylenetetrahydrofolate <=> 5,10-Methenyltetrahydrofolate. 5,10-Methylenetetrahydrofolate + NADP+ <=> 5,10-Methenyltetrahydrofolate + NADPH (R01220, EC 1.5.1.5). Catalysed by methylenetetrahydrofolate dehydrogenase (NADP+) / methenyltetrahydrofolate cyclohydrolase: folD (G5S_0798).
Step 3: 5,10-Methenyltetrahydrofolate <=> 10-Formyltetrahydrofolate. 5,10-Methenyltetrahydrofolate + H2O <=> 10-Formyltetrahydrofolate + H+ (R01655, EC 3.5.4.9). Catalysed by methylenetetrahydrofolate dehydrogenase (NADP+) / methenyltetrahydrofolate cyclohydrolase: folD.
Step 4: 10-Formyltetrahydrofolate <=> Tetrahydrofolate. Reaction R00943. No gene is listed for this step.

## Further reactions
  Folinic acid => 5,10-Methenyltetrahydrofolate. ATP + Folinic acid + H+ <=> ADP + Orthophosphate + 5,10-Methenyltetrahydrofolate (R02301, EC 6.3.3.2). Catalysed by 5-formyltetrahydrofolate cyclo-ligase: G5S_0281.
  10-Formyltetrahydrofolate => Tetrahydrofolate. L-Methionyl-tRNA + 10-Formyltetrahydrofolate <=> Tetrahydrofolate + N-Formylmethionyl-tRNA (R03940, EC 2.1.2.9). Catalysed by methionyl-tRNA formyltransferase: fmt (G5S_0396).
